MAG1 (Sahak212/metabolic_models): L-lysine degradation X
Organism: an organism or community that the file does not name
9 reactions and 4 genes.

1. L-lysine carboxy-lyase (cadaverine-forming), EC 4.1.1.18
   H+ + L-Lysine -> CO2 + Cadaverine  (cytosol)
   Genes: gnl_Prokka_MAG1_2_2326041_2328311

2. 3-aminopropanal:NAD+ oxidoreductase, EC 1.2.1.3, 1.1.1.70
   2 H+ + NADH + beta-Alanine <-> H2O + NAD + 3-Aminopropanal  (cytosol)
   Genes: gnl_Prokka_MAG1_2_1930225_1931640

3. putrescine:2-oxoglutarate aminotransferase, EC 2.6.1.82
   2-Oxoglutarate + Putrescine -> L-Glutamate + 4-Aminobutanal  (cytosol)
   Genes: gnl_Prokka_MAG1_2_1325593_1324469

4. 5-Aminopentanoate:2-oxoglutarate aminotransferase, EC 2.6.1.48
   2-Oxoglutarate + 5-Aminopentanoate <-> L-Glutamate + 5-Oxopentanoate  (cytosol)

5. glutarate-semialdehyde:NAD+ oxidoreductase, EC 1.2.1.20
   H2O + NAD + 5-Oxopentanoate <-> 2 H+ + NADH + Glutarate  (cytosol)
   Genes: gnl_Prokka_MAG1_2_1930225_1931640

6. 4-aminobutanal:NAD+ 1-oxidoreductase, EC 1.2.1.3, 1.1.1.70
   H2O + NAD + 4-Aminobutanal -> 2 H+ + NADH + GABA  (cytosol)
   Genes: gnl_Prokka_MAG1_2_1930225_1931640

7. rxn05118, EC 2.6.1.82
   4-Aminobutanal <-> H2O + 1-Pyrroline  (cytosol)
   Genes: gnl_Prokka_MAG1_2_1325593_1324469

8. 1-pyrroline dehydrogenase, EC 1.2.1.19, 1.5.1.35
   2 H2O + NAD + 1-Pyrroline -> 2 H+ + NADH + GABA  (cytosol)
   Genes: gnl_Prokka_MAG1_2_1930216_1931697

9. succinyl-CoA:3-hydroxy-3-methylglutarate CoA-transferase, EC 2.8.3.13
   Succinyl-CoA + Meglutol <-> Succinate + HMG-CoA  (cytosol)

Genes: gnl_Prokka_MAG1_2_2326041_2328311, gnl_Prokka_MAG1_2_1930225_1931640, gnl_Prokka_MAG1_2_1325593_1324469, gnl_Prokka_MAG1_2_1930216_1931697